A KEGG organism pathway
Organism: Shewanella baltica OS223 (Prokaryotes > Bacteria > other Gammaproteobacteria > Shewanella)
The steps and any description are KEGG's general ones. This genome's genes are matched to them by orthology.

Reaction sequence 1 (genes listed for only part of it):
1) D-Glucose 1-phosphate => UDP-glucose. UTP + D-Glucose 1-phosphate <=> Diphosphate + UDP-glucose (R00289, EC 2.7.7.9). Catalysed by UTP--glucose-1-phosphate uridylyltransferase: Sbal223_2869.
2) UDP-glucose => Amylose. Reaction R00292. No gene is listed for this step.
3) From the substrate of step 1: D-Glucose 1-phosphate => ADP-glucose. ATP + D-Glucose 1-phosphate <=> Diphosphate + ADP-glucose (R00948, EC 2.7.7.27). Catalysed by glucose-1-phosphate adenylyltransferase: Sbal223_3024.
4) ADP-glucose => Amylose. ADP-glucose + Amylose <=> ADP + Amylose (R02421, EC 2.4.1.21). Catalysed by starch synthase: Sbal223_3023.
5) Amylose <=> Starch (R02110, EC 2.4.1.18). Catalysed by 1,4-alpha-glucan branching enzyme: Sbal223_3028.

Reaction sequence 2:
1) Starch => D-Glucose 1-phosphate. Starch + Orthophosphate <=> Amylose + D-Glucose 1-phosphate (R02111, EC 2.4.1.1). Catalysed by glycogen phosphorylase: Sbal223_3026; 4-alpha-glucanotransferase: Sbal223_3029; pullulanase: Sbal223_3074.
2) D-Glucose 1-phosphate <=> D-Glucose 6-phosphate (R08639, EC 5.4.2.2). Catalysed by phosphoglucomutase: Sbal223_2238.

Further reactions:
- Starch => Maltodextrin. Starch + n H2O <=> (n+1) Maltodextrin (R11261, EC 3.2.1.68). Catalysed by isoamylase: Sbal223_3027.
- D-Glucose => D-Glucose 6-phosphate. ATP + D-Glucose <=> ADP + D-Glucose 6-phosphate (R00299, EC 2.7.1.2). Catalysed by glucokinase: Sbal223_2948.
- beta-D-Glucose 1-phosphate <=> D-Glucose 6-phosphate (R11310, EC 5.4.2.6). Catalysed by beta-phosphoglucomutase: Sbal223_2961.
- D-Glucose 6-phosphate <=> D-Fructose 6-phosphate (R00771, EC 5.3.1.9). Catalysed by glucose-6-phosphate isomerase: Sbal223_3246.
- alpha,alpha-Trehalose => alpha,alpha'-Trehalose 6-phosphate. alpha,alpha-Trehalose + Protein N(pi)-phospho-L-histidine <=> alpha,alpha'-Trehalose 6-phosphate + Protein histidine (R02780, EC 2.7.1.201). Catalysed by sugar PTS system EIIA component: Sbal223_1996.
- Cellobiose => D-Glucose. Cellobiose + H2O <=> 2 D-Glucose (R00306, EC 3.2.1.21). Catalysed by beta-glucosidase: Sbal223_3172; beta-glucosidase: Sbal223_3174.
- Cellodextrin => Cellobiose + D-Glucose. Cellodextrin + (n-2) H2O <=> (n-2) D-Glucose + Cellobiose (R02887, EC 3.2.1.21). Catalysed by beta-glucosidase: Sbal223_3172; beta-glucosidase: Sbal223_3174.
- Starch => D-Glucose. Starch + H2O <=> D-Glucose + Starch (R01790, EC 3.2.1.3). Catalysed by glucoamylase: Sbal223_2010.
- Maltose => D-Glucose. Maltose + H2O <=> 2 D-Glucose (R00028, EC 3.2.1.20). Catalysed by alpha-glucosidase: Sbal223_2299, Sbal223_2017, Sbal223_2159.
- Maltose => Maltose 6'-phosphate. Protein N(pi)-phospho-L-histidine + Maltose <=> Protein histidine + Maltose 6'-phosphate (R04111, EC 2.7.1.208). Catalysed by sugar PTS system EIIA component: Sbal223_1996.
- Maltose => D-Glucose + Amylose. Amylose + n D-Glucose <=> n Maltose (R05196, EC 2.4.1.25). Catalysed by 4-alpha-glucanotransferase: Sbal223_3029.
- Dextrin => D-Glucose. Dextrin + H2O <=> D-Glucose + Dextrin (R01791, EC 3.2.1.3). Catalysed by glucoamylase: Sbal223_2010.
- Sucrose => D-Glucose + D-Fructose. Sucrose + H2O <=> D-Fructose + D-Glucose (R00801, EC 3.2.1.20). Catalysed by alpha-glucosidase: Sbal223_2299, Sbal223_2017, Sbal223_2159.
- D-Fructose => D-Fructose 6-phosphate. ATP + D-Fructose <=> ADP + D-Fructose 6-phosphate (R00760, EC 2.7.1.4). Catalysed by fructokinase: Sbal223_0068, Sbal223_3171, Sbal223_2877.
- Sucrose <=> D-Fructose + D-Glucose 1-phosphate. Sucrose + Orthophosphate <=> D-Fructose + D-Glucose 1-phosphate (R00803, EC 2.4.1.7). Catalysed by sucrose phosphorylase: Sbal223_0065.
- beta-D-Glucoside => D-Glucose. beta-D-Glucoside + H2O <=> D-Glucose + ROH (R03527, EC 3.2.1.21). Catalysed by beta-glucosidase: Sbal223_3172; beta-glucosidase: Sbal223_3174.

The pathway described above: Starch and sucrose metabolism - Shewanella baltica OS223
KEGG pathway sbp00500
Class: Metabolism > Carbohydrate metabolism

Modules complete in this genome:
- Glycogen degradation, glycogen => glucose-6P (M00855)
- Glycogen biosynthesis, glucose-1P => glycogen/starch (M00854)
